A KEGG organism pathway
Organism: Oleidesulfovibrio alaskensis (Prokaryotes > Bacteria > Thermodesulfobacteriota > Oleidesulfovibrio)
Genes are placed on KEGG's reference pathway by orthology. The organism may not use every step.

[Reactions]
  2-Carboxy-2,5-dihydro-5-oxofuran-2-acetate => 2-Oxo-2,3-dihydrofuran-5-acetate. 2-Carboxy-2,5-dihydro-5-oxofuran-2-acetate <=> 2-Oxo-2,3-dihydrofuran-5-acetate + CO2 (R03470, EC 4.1.1.44). Catalysed by 4-carboxymuconolactone decarboxylase: Dde_3115, Dde_3140.
  Phenol => 4-Hydroxybenzoate. 4-Hydroxybenzoate <=> Phenol + CO2 (R01238, EC 4.1.1.61). Catalysed by flavin prenyltransferase: Dde_0150.
  1-Hydroxymethylnaphthalene => 1-Naphthaldehyde. 1-Hydroxymethylnaphthalene + NAD+ <=> 1-Naphthaldehyde + NADH + H+ (R06917, EC 1.1.1.1). Catalysed by alcohol dehydrogenase: Dde_3523.
  (2-Naphthyl)methanol => 2-Naphthaldehyde. (2-Naphthyl)methanol + NAD+ <=> 2-Naphthaldehyde + NADH + H+ (R06927, EC 1.1.1.1). Catalysed by alcohol dehydrogenase: Dde_3523.

The pathway described above: Degradation of aromatic compounds - Oleidesulfovibrio alaskensis
KEGG pathway dde01220
Class: Pathway map
